One subsystem of lane122s000600_bin.3.p (franciscozorrilla/soil_auxo), a genome-scale metabolic model of an organism or community that the file does not name: 7 reactions and 3 genes.
The model file names no subsystems; reactions are grouped by the subsystem or pathway that their identifiers have in BiGG, VMH, KEGG or MetaCyc, so a group may be only a fragment of its pathway.

reaction | equation | compartment | EC | gene rule | PMID
Carbamoyl-phosphate synthase (glutamine-hydrolysing) | 2 ATP + L-Glutamine + H2O + Bicarbonate => 2 ADP + Carbamoyl phosphate + L-Glutamate + 2 H+ + Phosphate | cytosol | 6.3.5.5 | NODE_55_length_8210_cov_2_897209_6 | -
Glutamate 5-kinase | ATP + L-Glutamate => ADP + L-Glutamate 5-phosphate | cytosol | 2.7.2.11 | NODE_397_length_2563_cov_1_691874_4 | -
Glutamate-5-semialdehyde dehydrogenase | L-Glutamate 5-phosphate + H+ + NADPH => L-Glutamate 5-semialdehyde + NADP+ + Phosphate | cytosol | 1.2.1.41 | - | -
L-glutamate 5-semialdehyde dehydratase (spontaneous) | L-Glutamate 5-semialdehyde => 1-Pyrroline-5-carboxylate + H2O + H+ | cytosol | - | none (spontaneous) | -
Pyrroline-5-carboxylate reductase | 1-Pyrroline-5-carboxylate + 2 H+ + NADPH => NADP+ + L-Proline | cytosol | 1.5.1.2 | - | -
Succinate-semialdehyde dehydrogenase (NAD) | H2O + NAD+ + Succinic semialdehyde => 2 H+ + NADH + Succinate | cytosol | 1.2.1.16, 1.2.1.24 | NODE_8_length_15551_cov_2_025139_14 | -
Succinate-semialdehyde dehydrogenase (NADP) | H2O + NADP+ + Succinic semialdehyde => 2 H+ + NADPH + Succinate | cytosol | 1.2.1.16, 1.2.1.79 | NODE_8_length_15551_cov_2_025139_14 | -

Subsystem: Arginine and proline metabolism